Exchange and demand reactions in an organism or community that the file does not name
Subsystem of iCTH741 (maranasgroup/iCTH669), a genome-scale metabolic model of an organism or community that the file does not name. It holds 73 reactions.

Boundary reactions, cytosol, closed by default: S Adenosyl 4 methylthio 2 oxobutanoate c.

Boundary reactions, extracellular space, closed by default: CELB_e; Glucose 1 phosphate e; Cellotriose_e; Cellotetraose_e; Cellopentaose_e; H2S_e; L Arginine e; L Asparagine e; L Cysteine e; L Glutamate e; L Glutamine e; L Histidine e; L Methionine e; L Tryptophan e; L Tyrosine e.

Boundary reactions, extracellular space, both ways: H plus e; NH3_e; H2O_e; Ca2 plus e; Mg_e; K plus e; Sulfate_e; Phosphate_e; iron ion (3+ charge); Na plus e.

Boundary reactions, extracellular space, leaves the system: D Methionine e; Adenine_e; Cytidine_e; Uridine_e; Putrescine_e; Guanosine_e; Thymidine_e; Spermidine_e; adenosylcobalamine aka vitain b12 aka coenzyme b12 aka Cobamamide; Ribose_e; CO2_e; Urea_e; L Alanine e; L Aspartate e; Glycine_e; L Isoleucine e; L Leucine e; L Lysine e; L Phenylalanine e; L Proline e; L Serine e; L Threonine e; L Valine e; Acetate_e; Formate_e; L Lactate e; H2_e; Pyruvate_e; Succinate_e; L Malate e; S S 2 3 Butanediol e; BDOH_e; 5 Oxoproline e; Isobutyl alcohol e; Fumarate_e; Xylitol_e; PAN_e; Ethanol_e; 1-propanol; 2 methyl 1 butanol e; Glucose equivalents; L Fucose c; D Glucose c; Sorbitol_c; D Fructose c; Citrate_c.

Boundary reactions, extracellular space, enters the system: Cellohexaose_e.